HS (PaulineGHG/aucomana): genome-scale metabolic model of an organism or community that the file does not name (continued)
- tetrahydromethanopterin biosynthesis: 2, 3
- L-methionine biosynthesis III: 2, 3
- S-adenosyl-L-methionine cycle II: 2, 3
- L-threonine biosynthesis: 2, 3
- L-glutamate degradation VII (to butanoate): 2, 10
- D-glucosaminate degradation: 2, 51
- Entner-Doudoroff shunt: 2, 3
- 2-deoxy-D-glucose 6-phosphate degradation: 2, 1
- UDP-N-acetyl-D-galactosamine biosynthesis III: 2, 2
- methylglyoxal degradation V: 2, 3
- pyruvate fermentation to propanoate II (acrylate pathway): 2, 1
- (Kdo)2-lipid A biosynthesis I: 2, 2
- N-end rule pathway I (prokaryotic): 2, 1
- fatty acid biosynthesis initiation I: 2, 5
- crotonyl-CoA/ethylmalonyl-CoA/hydroxybutyryl-CoA cycle (engineered): 2, 3
- 1,5-anhydrofructose degradation: 2, 2
- beta-1,4-D-mannosyl-N-acetyl-D-glucosamine degradation: 2, 4
- D-mannose degradation I: 2, 50
- beta-(1,4)-mannan degradation: 2, 4
- peptidoglycan biosynthesis I (meso-diaminopimelate containing): 2, 2
- NAD phosphorylation and transhydrogenation: 2, 3
- mitochondrial NADPH production (yeast): 2, 14
- NAD phosphorylation and dephosphorylation: 2, 3
- NADH to cytochrome bd oxidase electron transfer I: 2, 24
- NADH to cytochrome bo oxidase electron transfer I: 2, 24
- NAD salvage pathway III (to nicotinamide riboside): 2, 5
- CMP-N-acetylneuraminate biosynthesis I (eukaryotes): 2, 2
- nitrate reduction V (assimilatory): 2, 16
- hydroxymethylpyrimidine salvage: 2, 2
- superpathway of ornithine degradation: 2, 2
- L-arginine degradation I (arginase pathway): 2, 2
- methylgallate degradation: 2, 4
- protocatechuate degradation I (meta-cleavage pathway): 2, 4
- oxalate degradation II: 2, 2
- CO2 fixation into oxaloacetate (anaplerotic): 2, 5
- chitin biosynthesis: 2, 2
- L-cysteine biosynthesis IX (Trichomonas vaginalis): 2, 5
- phosphatidylglycerol biosynthesis II (non-plastidic): 2, 6
- cardiolipin biosynthesis II: 2, 6
- cardiolipin biosynthesis III: 2, 6
- phosphatidylglycerol biosynthesis I (plastidic): 2, 6
- L-phenylalanine degradation II (anaerobic): 2, 7
- phosphatidylethanolamine biosynthesis I: 2, 2
- starch degradation V: 2, 2
- phospholipases: 2, 3
- L-phenylalanine biosynthesis III (cytosolic, plants): 2, 3
- glutathione-glutaredoxin redox reactions: 2, 4
- pyruvate fermentation to acetate VI: 2, 3
- reductive monocarboxylic acid cycle: 2, 6
- pyruvate fermentation to acetate V: 2, 5
- L-sorbose degradation: 2, 2
- hydrogen to fumarate electron transfer: 2, 17
- glycerol-3-phosphate to fumarate electron transfer: 2, 8
- canavanine biosynthesis: 2, 3
- 4-chloronitrobenzene degradation: 2, 2
- L-phenylalanine degradation III: 2, 10
- phosalacine biosynthesis: 2, 1
- phosphinothricin tripeptide biosynthesis: 2, 1
- thymine degradation: 2, 2
- pyruvate to cytochrome bo oxidase electron transfer: 2, 6
- pyruvate to cytochrome bd oxidase electron transfer: 2, 6
- colanic acid (Escherichia coli K12) biosynthesis: 2, 2
- tRNA methylation (yeast): 2, 2
- two-component alkanesulfonate monooxygenase: 2, 7
- thiamine diphosphate biosynthesis II (Bacillus): 2, 2
- thiamine diphosphate biosynthesis I (E. coli): 2, 2
- selenate reduction: 2, 2
- NADH repair: 2, 0
- NADH repair (prokaryotes): 2, 0
- lipoate biosynthesis and incorporation III (Bacillus): 2, 2
- lipoate salvage II: 2, 1
- diacylglycerol and triacylglycerol biosynthesis: 2, 3
- L-phenylalanine degradation V: 2, 3
- ethylene biosynthesis II (microbes): 2, 1
- phospholipid remodeling (phosphatidylethanolamine, yeast): 2, 4
- ubiquinol-6 biosynthesis from 4-aminobenzoate (yeast): 2, 3
- dimethyl sulfide degradation II (oxidation): 2, 1
- L-methionine degradation II: 2, 0
- felinine and 3-methyl-3-sulfanylbutan-1-ol biosynthesis: 2, 0
- glutathione-mediated detoxification I: 2, 0
- 1,2-propanediol biosynthesis from lactate (engineered): 2, 1
- nitrate reduction IX (dissimilatory): 2, 18
- D-arginine degradation: 2, 1
- heme b biosynthesis IV (Gram-positive bacteria): 2, 2
- dissimilatory sulfate reduction I (to hydrogen sufide)): 2, 6
- homofuraneol biosynthesis: 2, 0
- cyanuric acid degradation I: 2, 2
- cyanuric acid degradation II: 2, 2
- sphingolipid biosynthesis (yeast): 2, 1
- ophthalmate biosynthesis: 2, 3
- NADPH repair (eukaryotes): 2, 0
- NADPH repair (prokaryotes): 2, 0
- bryostatin biosynthesis: 2, 1
- anandamide biosynthesis I: 2, 3
- fructosyllysine and glucosyllysine metabolism: 2, 1
- succinate to chytochrome c oxidase via cytochrome c6: 2, 11
- bis(guanylyl molybdopterin) cofactor sulfurylation: 2, 3
- pyruvate fermentation to acetate VIII: 2, 2
- long chain fatty acid ester synthesis (engineered): 2, 3
- trehalose biosynthesis II: 2, 2
- lipoate salvage I: 2, 1
- di-trans,poly-cis-undecaprenyl phosphate biosynthesis: 2, 6
- ubiquinol-6 biosynthesis from 4-hydroxybenzoate (eukaryotic): 2, 3
- ubiquinol-7 biosynthesis (eukaryotic): 2, 3
- ubiquinol-10 biosynthesis (eukaryotic): 2, 3
- bile acid biosynthesis, neutral pathway: 2, 1
- spermine and spermidine degradation I: 2, 1
- queuosine biosynthesis III (queuosine salvage): 2, 2
- lipoate biosynthesis and incorporation II: 2, 2
- hydrogen to trimethylamine N-oxide electron transfer: 2, 15
- glycerol-3-phosphate to cytochrome bo oxidase electron transfer: 2, 9
- succinate to cytochrome bd oxidase electron transfer: 2, 14
- NADH to cytochrome bd oxidase electron transfer II: 2, 18
- succinate to cytochrome bo oxidase electron transfer: 2, 14
- proline to cytochrome bo oxidase electron transfer: 2, 6
- NADH to cytochrome bo oxidase electron transfer II: 2, 18
- nitrate reduction VIIIb (dissimilatory): 2, 27
- oleate beta-oxidation (thioesterase-dependent, yeast): 2, 5
- methylphosphonate degradation II: 2, 7
- chitobiose degradation: 2, 6
- caffeine degradation III (bacteria, via demethylation): 2, 5
- theophylline degradation: 2, 5
- lipoate biosynthesis and incorporation I: 2, 2
- succinate to cytochrome c oxidase via plastocyanin: 2, 11
- spermidine biosynthesis I: 2, 2
- assimilatory sulfate reduction III: 2, 4
- lactose and galactose degradation I: 2, 5
- thiamine salvage I: 2, 2
- aminopropanol phosphate biosynthesis II: 2, 1
- trehalose biosynthesis I: 2, 2
- UDP-N-acetyl-alpha-D-mannosaminouronate biosynthesis: 2, 2
- xanthine and xanthosine salvage: 2, 2
- D-xylose degradation I: 2, 2
- L-malate degradation II: 1, 1
- L-carnitine degradation III: 1, 1
- phosphatidate biosynthesis (yeast): 1, 1
- D-malate degradation: 1, 1
- anthranilate degradation I (aerobic): 1, 1
- 2-nitrobenzoate degradation II: 1, 1
- formate oxidation to CO2: 1, 12
- benzoyl-CoA degradation II (anaerobic): 1, 2
- benzoyl-CoA degradation III (anaerobic): 1, 2
- coenzyme B/coenzyme M regeneration I (methanophenazine-dependent): 1, 1
- fructose degradation: 1, 1
- 2-oxobutanoate degradation II: 1, 1
- cyclopropane fatty acid (CFA) biosynthesis: 1, 1
- heparan sulfate biosynthesis: 1, 1
- protein N-glycosylation initial phase (eukaryotic): 1, 1
- protein O-mannosylation I (yeast): 1, 1
- protein O-mannosylation III (mammals, core M3): 1, 1
- protein O-mannosylation II (mammals, core M1 and core M2): 1, 1
- tRNA splicing I: 1, 1
- NAD biosynthesis III (from nicotinamide): 1, 1
- NAD salvage pathway IV (from nicotinamide riboside): 1, 1
- lipid A-core biosynthesis (P. gingivalis): 1, 1
- malonate decarboxylase activation: 1, 1
- gallate biosynthesis: 1, 1
- mannosylglycerate biosynthesis I: 1, 1
- protein N-glycosylation processing phase (plants and animals): 1, 1
- protein N-glycosylation processing phase (yeast): 1, 1
- cellulose and hemicellulose degradation (cellulolosome): 1, 1
- (1,4)-beta-D-xylan degradation: 1, 1
- vancomycin resistance II: 1, 1
- arsenate detoxification II: 1, 1
- roxarsone degradation I: 1, 1
- arsenate detoxification III (mycothiol): 1, 1
- 2,3-dihydroxybenzoate degradation: 1, 1
- protocatechuate degradation III (para-cleavage pathway): 1, 1
- orthanilate degradation: 1, 1
- 2-nitrobenzoate degradation I: 1, 1
- catechol degradation to 2-hydroxypentadienoate II: 1, 1
- 4-amino-3-hydroxybenzoate degradation: 1, 1
- 3-chlorocatechol degradation III (meta pathway): 1, 1
- 2,2'-dihydroxybiphenyl degradation: 1, 1
- 2-amino-3-carboxymuconate semialdehyde degradation to 2-hydroxypentadienoate: 1, 1
- 2-aminophenol degradation: 1, 1
- 4-hydroxy-4-methyl-L-glutamate biosynthesis: 1, 1
- trans-4-hydroxy-L-proline degradation I: 1, 1
- 8-amino-7-oxononanoate biosynthesis III: 1, 2
- triethylamine degradation: 1, 3
- 2-aminoethylphosphonate degradation I: 1, 3
- sulfoacetaldehyde degradation IV: 1, 3
- acetate and ATP formation from acetyl-CoA II: 1, 1
- acetate conversion to acetyl-CoA: 1, 1
- cis-genanyl-CoA degradation: 1, 1
- glycine degradation (Stickland reaction): 1, 3
- pyruvate fermentation to (R)-acetoin II: 1, 6
- polyhydroxybutanoate biosynthesis: 1, 5
- fatty acid biosynthesis initiation (type I): 1, 4
- jadomycin biosynthesis: 1, 4
- phosphate acquisition: 1, 2
- N-acetylneuraminate and N-acetylmannosamine degradation II: 1, 1
- alkane biosynthesis I: 1, 1
- 4-aminobenzoate biosynthesis II: 1, 2
- menaquinol-8 biosynthesis: 1, 1
- L-alanine degradation I: 1, 3
- ansatrienin biosynthesis: 1, 3
- PWY-8072: 1, 3
- acetaldehyde biosynthesis I: 1, 10
- plasmalogen biosynthesis I (aerobic): 1, 1
- melibiose degradation: 1, 2
- putrescine degradation V: 1, 4
- ammonia oxidation I (aerobic): 1, 1
- adenosine nucleotides degradation III: 1, 1
- acridone alkaloid biosynthesis: 1, 2
- 4-hydroxy-2(1H)-quinolone biosynthesis: 1, 2
- putrescine biosynthesis II: 1, 2
- L-arginine degradation IV (arginine decarboxylase/agmatine deiminase pathway): 1, 2
- arginine dependent acid resistance: 1, 2
- parathion degradation: 1, 2
- L-asparagine biosynthesis II: 1, 2
- L-asparagine biosynthesis I: 1, 1
- L-aspartate biosynthesis: 1, 4
- L-aspartate degradation I: 1, 4
- L-asparagine degradation I: 1, 3
- beta-alanine biosynthesis III: 1, 1
- ATP biosynthesis: 1, 13
- glycine betaine biosynthesis II (Gram-positive bacteria): 1, 2
- kojibiose degradation: 1, 1
- trehalose degradation III: 1, 1
- lactose degradation III: 1, 1
- anteiso-branched-chain fatty acid biosynthesis: 1, 1
- L-isoleucine degradation II: 1, 1
- L-leucine degradation IV (Stickland reaction): 1, 1
- odd iso-branched-chain fatty acid biosynthesis: 1, 1
- L-leucine degradation III: 1, 1
- even iso-branched-chain fatty acid biosynthesis: 1, 1
- L-valine degradation II: 1, 1
- 4-chlorocatechol degradation: 1, 1
- 3-chlorocatechol degradation II (ortho): 1, 1
- methanol oxidation to formaldehyde IV: 1, 2
- cellulose biosynthesis: 1, 1
- salinosporamide A biosynthesis: 1, 2
- L-phenylalanine biosynthesis II: 1, 2
- L-tyrosine biosynthesis II: 1, 2
- L-tyrosine biosynthesis III: 1, 2
- bacilysin biosynthesis: 1, 2
- UTP and CTP dephosphorylation II: 1, 1
- starch degradation IV: 1, 1
- pyrimidine nucleobases salvage II: 1, 1
- arsenite to oxygen electron transfer (via azurin): 1, 3
- arsenite oxidation I (respiratory): 1, 3
- D-arabinose degradation II: 1, 1
- alginate degradation: 1, 2
- phosphatidate metabolism, as a signaling molecule: 1, 2
- 1,4-dichlorobenzene degradation: 1, 1
- NADH to dimethyl sulfoxide electron transfer: 1, 6
- PWY-8188: 1, 2
- PWY-8274: 1, 2
- demethylmenaquinol-8 biosynthesis I: 1, 1
- fatty acid beta-oxidation III (unsaturated, odd number): 1, 3
- shinorine biosynthesis: 1, 4
- colibactin biosynthesis: 1, 4
- methyl-coenzyme M oxidation to CO2: 1, 1
- methanogenesis from H2 and CO2: 1, 1
- methyl phomopsenoate biosynthesis: 1, 1
- sucrose degradation VII (sucrose 3-dehydrogenase): 1, 1
- D-galactarate degradation II: 1, 2
- 2-O-alpha-mannosyl-D-glycerate degradation: 1, 2
- Shigella boydii serotype 6 O antigen biosynthesis: 1, 1
- Escherichia coli serotype O:107 O antigen biosynthesis: 1, 1
- Escherichia coli serotype O:169 O antigen biosynthesis: 1, 1
- Escherichia coli serotype O:77/Salmonella enterica serotype O:6,14 O antigen biosynthesis: 1, 1
- Escherichia coli serotype O:177 O antigen biosynthesis: 1, 1
- Escherichia coli serotype O:7 O antigen biosynthesis: 1, 1
- Escherichia coli serotype O:128 O antigen biosynthesis: 1, 1
- Escherichia coli serotype O:157/Salmonella enterica serotype O:30 O antigen biosynthesis: 1, 1
- Escherichia coli serotype O:117 O antigen biosynthesis: 1, 1
- Escherichia coli serotype O:149/Shigella boydii serotype O1 O antigen biosynthesis: 1, 1
- Salmonella enterica serotype O:39 O antigen biosynthesis: 1, 1
- Escherichia coli serotype O:127 O antigen biosynthesis: 1, 1
- Escherichia coli serotype O:15 O antigen biosynthesis: 1, 1
- Salmonella enterica serotype O:18 O antigen biosynthesis: 1, 1
- Escherichia coli serotype O:49 O antigen biosynthesis: 1, 1
- Escherichia coli serotype O:21/Salmonella enterica serotype O:38 O antigen biosynthesis: 1, 1
- Escherichia coli serotype O:2 O antigen biosynthesis: 1, 1
- Salmonella enterica serotype O:6,7 O antigen biosynthesis: 1, 1
- Escherichia coli serotype O:9 O antigen biosynthesis: 1, 1
- Escherichia coli serotype O:183/Shigella boydii serotype O:10 O antigen biosynthesis: 1, 1
- Escherichia coli serotype O:86 O antigen biosynthesis: 1, 1
- Salmonella enterica serotype O:13 O antigen biosynthesis: 1, 1
- Escherichia coli serotype O:71/Salmonella enterica serotype O:28ac O antigen biosynthesis: 1, 1
- Escherichia coli serotype O:50 O antigen biosynthesis: 1, 1
- Escherichia coli serotype O:152 O antigen biosynthesis: 1, 1
- Escherichia coli serotype O:52 O antigen biosynthesis: 1, 1
- Escherichia coli serotype O:111/Salmonella enterica serotype O:35 O antigen biosynthesis: 1, 1
- Escherichia coli serotype O:9a O antigen biosynthesis: 1, 1
- Escherichia coli serotype O:8 O antigen biosynthesis: 1, 1
- Escherichia coli serotype O:51/Salmonella enterica serotype O:57 O antigen biosynthesis: 1, 1
- Escherichia coli serotype O:104 O antigen biosynthesis: 1, 1
- Escherichia coli serotype O:55/Salmonella enterica serotype O:50 O antigen biosynthesis: 1, 1
- Escherichia coli serotype O:56 O antigen biosynthesis: 1, 1
- D-glucarate degradation II: 1, 2
- D-gluconate degradation: 1, 2
- L-glutamate biosynthesis II: 1, 1
- L-glutamate degradation X: 1, 1
- ethene biosynthesis IV (engineered): 1, 1
- L-glutamate degradation I: 1, 1
- L-glutamine degradation II: 1, 5
- L-asparagine biosynthesis III (tRNA-dependent): 1, 14
- glutaminyl-tRNAgln biosynthesis via transamidation: 1, 14
- L-glutamine degradation I: 1, 14
- ammonia assimilation cycle I: 1, 1
- ammonia assimilation cycle II: 1, 1
- L-glutamine biosynthesis I: 1, 1
- ergothioneine biosynthesis I (bacteria): 1, 2
- homoglutathione biosynthesis: 1, 2
- L-glutamate degradation IX (via 4-aminobutanoate): 1, 2
- L-glutamate biosynthesis III: 1, 6
- glycolate and glyoxylate degradation III: 1, 3
- glycine betaine degradation II (mammalian): 1, 1
- glycine biosynthesis I: 1, 1
- geranyl diphosphate biosynthesis: 1, 1
- ipsdienol biosynthesis: 1, 1
- linalool biosynthesis I: 1, 1
- viridicatumtoxin biosynthesis: 1, 1
- (3R)-linalool biosynthesis: 1, 1
- (3S)-linalool biosynthesis: 1, 1
- glutathionylspermidine biosynthesis: 1, 2
- preQ0 biosynthesis: 1, 2
- L-arginine degradation X (arginine monooxygenase pathway): 1, 2
- guanine and guanosine salvage III: 1, 1
- 6-hydroxymethyl-dihydropterin diphosphate biosynthesis V (Pyrococcus): 1, 1
- heme a biosynthesis: 1, 1
- acyl carrier protein activation: 1, 3
- L-methionine salvage from L-homocysteine: 1, 2
- hydrogen production VIII: 1, 9
- hydrogen production III: 1, 9
- 4-hydroxymandelate degradation: 1, 2
- L-serine biosynthesis II: 1, 1
- salicylate biosynthesis I: 1, 2
- Kdo transfer to lipid IVA II: 1, 1
- Kdo transfer to lipid IVA I: 1, 1
- lactose degradation II: 1, 3
- L-lactaldehyde degradation (aerobic): 1, 2
- L-rhamnose degradation II: 1, 2
- L-lactaldehyde degradation (anaerobic): 1, 1
- hydrogen sulfide biosynthesis II (mammalian): 1, 2
- aminopropylcadaverine biosynthesis: 1, 2
- desferrioxamine E biosynthesis: 1, 2
- lupanine biosynthesis: 1, 2
- bisucaberin biosynthesis: 1, 2
- desferrioxamine B biosynthesis: 1, 2
- PWY0-1601: 1, 2
- mupirocin biosynthesis: 1, 1
- fatty acid biosynthesis (plant mitochondria): 1, 1
- L-arabinose degradation IV: 1, 2
- D-xylose degradation IV: 1, 2
- mandelate degradation I: 1, 2
- mannitol degradation I: 1, 1
- mannitol biosynthesis: 1, 1
- mannitol degradation II: 1, 1
- PWY3O-1743: 1, 1
- L-cysteine degradation III: 1, 1
- phenylmercury acetate degradation: 1, 1
- L-histidine degradation III: 1, 1
- L-glutamate degradation VI (to pyruvate): 1, 1
- propanoyl CoA degradation I: 1, 1
- S-methyl-5'-thioadenosine degradation I: 1, 1
- S-methyl-5'-thioadenosine degradation IV: 1, 1
- catechol degradation to beta-ketoadipate: 1, 1
- myo-inositol biosynthesis: 1, 2
- N-acetylglucosamine degradation II: 1, 1
- PWY-8148: 1, 1
- menaquinol-4 biosynthesis II: 1, 13
- aldoxime degradation: 1, 2
- ammonia oxidation II (anaerobic): 1, 1
- nitrate reduction VII (denitrification): 1, 1
- nitrifier denitrification: 1, 1
- nitrite-dependent anaerobic methane oxidation: 1, 1
- nitrogen fixation I (ferredoxin): 1, 1
- L-ornithine degradation II (Stickland reaction): 1, 2
- putrescine biosynthesis III: 1, 2
- syringate degradation: 1, 3
- chloramphenicol biosynthesis: 1, 3
- phosphopantothenate biosynthesis II: 1, 2
- superpathway of coenzyme A biosynthesis III (mammals): 1, 2
- Methanobacterium thermoautotrophicum biosynthetic metabolism: 1, 1
- sucrose biosynthesis III: 1, 1
- D-sorbitol biosynthesis I: 1, 1
- phenylethanol degradation: 1, 1
- phenylethylamine degradation II: 1, 1
- styrene degradation: 1, 1
- sulfoacetaldehyde degradation I: 1, 4
- sulfolactate degradation II: 1, 4
- superpathway of phospholipid biosynthesis II (plants): 1, 1
- 3-phosphoinositide degradation: 1, 1
- CDP-6-deoxy-D-gulose biosynthesis: 1, 1
- 3-dimethylallyl-4-hydroxybenzoate biosynthesis: 1, 1
- beta-alanine biosynthesis II: 1, 1
- (S)-propane-1,2-diol degradation: 1, 3
- PRPP biosynthesis: 1, 1
- 4-amino-2-methyl-5-diphosphomethylpyrimidine biosynthesis: 1, 1
- PWY-8275: 1, 1
- pyruvate fermentation to acetate I: 1, 1
- PWY-8189: 1, 1
- pyruvate fermentation to acetate VII: 1, 1
- superpathway of glycolysis, pyruvate dehydrogenase, TCA, and glyoxylate bypass: 1, 3
- queuosine biosynthesis II (queuine salvage): 1, 1
- pentose phosphate pathway (oxidative branch) II: 1, 2
- succinate fermentation to butanoate: 1, 3
- dimethylsulfoniopropanoate biosynthesis III (algae and phytoplankton): 1, 1
- L-homomethionine biosynthesis: 1, 1
- acrylonitrile degradation I: 1, 3
- NADH to fumarate electron transfer: 1, 4
- roseoflavin biosynthesis: 1, 1
- ribose phosphorylation: 1, 2
- putrescine degradation III: 1, 1
- 4-methylcatechol degradation (ortho cleavage): 1, 1
- L-phenylalanine degradation VI (Stickland reaction): 1, 6
- phenylacetate degradation II (anaerobic): 1, 1
- penicillin G and penicillin V biosynthesis: 1, 1
- superpathway of sulfide oxidation (Acidithiobacillus ferrooxidans): 1, 0
- D-myo-inositol (1,4,5)-trisphosphate degradation: 1, 2
- salicortin biosynthesis: 1, 1
- benzoate biosynthesis I (CoA-dependent, beta-oxidative): 1, 1
- 8-amino-7-oxononanoate biosynthesis II: 1, 2
- 8-amino-7-oxononanoate biosynthesis IV: 1, 2
- sulfolactate degradation III: 1, 4
- coenzyme M biosynthesis II: 1, 4
- (R)-cysteate degradation: 1, 4
- acetan biosynthesis: 1, 1
- xanthan biosynthesis: 1, 1
- L-ascorbate degradation IV: 1, 1
- hydrogen production V: 1, 6
- superpathway of photosynthetic hydrogen production: 1, 1
- 1,4-dihydroxy-6-naphthoate biosynthesis II: 1, 1
- starch degradation II: 1, 1
- thiamine diphosphate biosynthesis III (Staphylococcus): 1, 1
- 4-hydroxyacetophenone degradation: 1, 1
- UDP-N-acetyl-alpha-D-quinovosamine biosynthesis: 1, 3
- 2-acetamido-4-amino-2,4,6-trideoxy-alpha-D-galactosyl-diphospho-ditrans,octacis-undecaprenol biosynthesis: 1, 3
- UDP-N,N'-diacetylbacillosamine biosynthesis: 1, 3
- UDP-N-acetyl-alpha-D-fucosamine biosynthesis: 1, 3
- UDP-yelosamine biosynthesis: 1, 3
- heptadecane biosynthesis: 1, 1
- tunicamycin biosynthesis: 1, 5
- indole-3-acetate biosynthesis V (bacteria and fungi): 1, 1
- indole glucosinolate activation (herbivore attack): 1, 1
- baicalein degradation (hydrogen peroxide detoxification): 1, 2
- methylwyosine biosynthesis: 1, 1
- 7-(3-amino-3-carboxypropyl)-wyosine biosynthesis: 1, 1
- L-ascorbate biosynthesis IV (animals, D-glucuronate pathway): 1, 0
- UDP-alpha-D-glucuronate biosynthesis (from myo-inositol): 1, 0
- D-glucuronate degradation I: 1, 0
- UDP-alpha-D-galacturonate biosynthesis II (from D-galacturonate): 1, 0
- D-galacturonate degradation IV: 1, 0
- L-ascorbate biosynthesis VII (plants, D-galacturonate pathway): 1, 0
- L-ascorbate biosynthesis V (euglena, D-galacturonate pathway): 1, 0
- D-arabinose degradation III: 1, 0
- lincomycin A biosynthesis: 1, 0
- (5R)-carbapenem carboxylate biosynthesis: 1, 1
- 2-chloroacrylate degradation I: 1, 1
- cyclic electron flow: 1, 1
- Rapoport-Luebering glycolytic shunt: 1, 3
- glycerol-3-phosphate to hydrogen peroxide electron transport: 1, 4
- nitrate reduction I (denitrification): 1, 1
- starch degradation I: 1, 2
- ursodeoxycholate biosynthesis (bacteria): 1, 1
- 5-hexynoate biosynthesis: 1, 1
- protein N-glycosylation (Haloferax volcanii): 1, 1
- L-cysteine biosynthesis II (tRNA-dependent): 1, 4
- phylloquinol biosynthesis: 1, 1
- triclosan resistance: 1, 1
- echinomycin and triostin A biosynthesis: 1, 2
- matairesinol biosynthesis: 1, 2
- justicidin B biosynthesis: 1, 2
- sesamin biosynthesis: 1, 2
- cholesterol degradation to androstenedione III (anaerobic): 1, 1
- cholesterol degradation to androstenedione II (cholesterol dehydrogenase): 1, 1
- superpathway of tetrathionate reduction (Salmonella typhimurium): 1, 4
- superpathway of thiosulfate metabolism (Desulfovibrio sulfodismutans): 1, 4
- sulfur oxidation IV (intracellular sulfur): 1, 4
- lupulone and humulone biosynthesis: 1, 1
- colupulone and cohumulone biosynthesis: 1, 1
- adlupulone and adhumulone biosynthesis: 1, 1
- 5-oxo-L-proline metabolism: 1, 0
- sulfide oxidation IV (metazoa): 1, 5
- petrobactin biosynthesis: 1, 2
- vitamin K-epoxide cycle: 1, 1
- periplasmic disulfide bond formation: 1, 1
- cellulose degradation II (fungi): 1, 3
- shikimate degradation II: 1, 1
- D-gulosides conversion to D-glucosides: 1, 8
- chlorpyrifos degradation: 1, 2
- toluene degradation II (aerobic) (via 4-methylcatechol): 1, 1
- arsenite methylation (bacterial): 1, 0
- arsenic detoxification (mammals): 1, 0
- pectin degradation I: 1, 1
- 9-decynoate biosynthesis: 1, 1
- L-ascorbate degradation V: 1, 0
- cytidylyl molybdenum cofactor sulfurylation: 1, 3
- cyanophycin metabolism: 1, 1
- acrylate degradation II: 1, 1
- Kdo transfer to lipid IVA (P. gingivalis): 1, 1
- xanthommatin biosynthesis: 1, 2
- acetoin degradation: 1, 2
- gallate degradation II: 1, 1
- gallate degradation I: 1, 1
- 24-epi-campesterol, fucosterol, and clionasterol biosynthesis (diatoms): 1, 1
- phytosterol biosynthesis (plants): 1, 1
- trehalose biosynthesis V: 1, 1
- acetaldehyde biosynthesis II: 1, 1
- beta-alanine biosynthesis IV: 1, 2
- beta-alanine biosynthesis I: 1, 2
- spermine and spermidine degradation II: 1, 0
- gamma-glutamyl cycle: 1, 2
- fluorene degradation I: 1, 0
- carbazole degradation: 1, 0
- sterculate biosynthesis: 1, 1
- L-histidine degradation V: 1, 2
- glycogen biosynthesis II (from UDP-D-Glucose): 1, 1
- 2-oxoisovalerate decarboxylation to isobutanoyl-CoA: 1, 2
- alkane biosynthesis II: 1, 2
- long-chain fatty acid activation: 1, 2
- wax esters biosynthesis II: 1, 2
- oleate beta-oxidation (isomerase-dependent, yeast): 1, 2
- bis(tungstenpterin) cofactor biosynthesis: 1, 1
- aromatic biogenic amine degradation (bacteria): 1, 3
- betanidin degradation: 1, 2
- methyl parathion degradation: 1, 2
- paraoxon degradation: 1, 2
- diethylphosphate degradation: 1, 2
- 4-nitrotoluene degradation II: 1, 1
- ethiin metabolism: 1, 0
- methiin metabolism: 1, 0
- propanethial S-oxide biosynthesis: 1, 0
- (Z)-phenylmethanethial S-oxide biosynthesis: 1, 0
- alliin metabolism: 1, 0
- isopropylamine degradation: 1, 7
- PWY-8120: 1, 1
- itaconate degradation: 1, 1
- octaprenyl diphosphate biosynthesis: 1, 1
- menaquinol-7 biosynthesis: 1, 1
- menaquinol-6 biosynthesis: 1, 1
- dibenzothiophene desulfurization: 1, 5
- sphingosine and sphingosine-1-phosphate metabolism: 1, 2
- stearate biosynthesis I (animals and fungi): 1, 2
- ceramide and sphingolipid recycling and degradation (yeast): 1, 2
- linoleate biosynthesis II (animals): 1, 2
- oleate biosynthesis I (plants): 1, 2
- dimethylsulfoniopropanoate biosynthesis II (Spartina): 1, 2
- dimethylsulfoniopropanoate biosynthesis I (Wollastonia): 1, 2
- arsenate detoxification III: 1, 3
- arsenic detoxification (plants): 1, 3
- 3,5-dichlorocatechol degradation: 1, 1
- 3-chlorocatechol degradation I (ortho): 1, 1
- 4,5-dichlorocatechol degradation: 1, 1
- 3,4,6-trichlorocatechol degradation: 1, 1
- DIBOA-glucoside biosynthesis: 1, 2
- guanylyl molybdenum cofactor biosynthesis: 1, 2
- taurine degradation IV: 1, 1
- tRNA-uridine 2-thiolation (thermophilic bacteria): 1, 3
- tRNA-uridine 2-thiolation (cytoplasmic): 1, 3
- tRNA-uridine 2-thiolation (mammalian mitochondria): 1, 3
- tRNA-uridine 2-thiolation (yeast mitochondria): 1, 3
- L-alanine biosynthesis III: 1, 3
- methanol oxidation to carbon dioxide: 1, 6
- nitrate reduction VIII (dissimilatory): 1, 14
- hydrogen oxidation I (aerobic): 1, 11
- GDP-D-glycero-alpha-D-manno-heptose biosynthesis: 1, 1
- candicidin biosynthesis: 1, 4
- NADH to trimethylamine N-oxide electron transfer: 1, 2
- D-lactate to cytochrome bo oxidase electron transfer: 1, 5
- pseudouridine degradation: 1, 11
- autoinducer AI-2 degradation: 1, 1
- cis-zeatin biosynthesis: 1, 1
- alkylnitronates degradation: 1, 2
- 5'-deoxyadenosine degradation II: 1, 1
- actinorhodin biosynthesis: 1, 8
- succinate to plastoquinol oxidase: 1, 9
- ergosterol biosynthesis I: 1, 1
- hypotaurine degradation: 1, 1
- leukotriene biosynthesis: 1, 1
- indole-3-acetate biosynthesis III (bacteria): 1, 3
- indole-3-acetate biosynthesis IV (bacteria): 1, 3
- S-adenosyl-L-methionine biosynthesis: 1, 1
- L-methionine degradation I (to L-homocysteine): 1, 1
- ethylene biosynthesis I (plants): 1, 1
- 2'-deoxymugineic acid phytosiderophore biosynthesis: 1, 1
- spermine biosynthesis: 1, 1
- sedoheptulose bisphosphate bypass: 1, 3
- sphingolipid biosynthesis (plants): 1, 1
- ceramide de novo biosynthesis: 1, 1
- D-cycloserine biosynthesis: 1, 1
- N-3-oxalyl-L-2,3-diaminopropanoate biosynthesis: 1, 1
- shikimate degradation I: 1, 1
- D-sorbitol degradation II: 1, 1
- indolmycin biosynthesis: 1, 0
- 4-aminobutanoate degradation IV: 1, 1
- N-methylpyrrolidone degradation: 1, 1
- nicotine degradation II (pyrrolidine pathway): 1, 1
- sulfite oxidation III: 1, 2
- assimilatory sulfate reduction II: 1, 2
- thiamine diphosphate biosynthesis IV (eukaryotes): 1, 1
- acyl-CoA hydrolysis: 1, 4
- thioredoxin pathway: 1, 1
- thiosulfate disproportionation IV (rhodanese): 1, 5
- L-threonine degradation V: 1, 5
- glycine biosynthesis IV: 1, 1
- oleandomycin activation/inactivation: 1, 2
- trehalose biosynthesis III: 1, 1
- indole-3-acetate biosynthesis VI (bacteria): 1, 5
- L-tryptophan degradation IV (via indole-3-lactate): 1, 5
- L-tryptophan degradation VIII (to tryptophol): 1, 5
- L-tryptophan degradation XIII (Stickland reaction): 1, 5
- (S)-reticuline biosynthesis I: 1, 5
- L-tyrosine degradation III: 1, 5
- 4-hydroxyphenylpyruvate biosynthesis: 1, 5
- L-tyrosine degradation V (Stickland reaction): 1, 5
- L-tyrosine degradation II: 1, 5
- atromentin biosynthesis: 1, 5
- L-tyrosine degradation I: 1, 5
- L-tyrosine degradation IV (to 4-methylphenol): 1, 5
- 4-hydroxybenzoate biosynthesis I (eukaryotes): 1, 5
- rosmarinic acid biosynthesis I: 1, 5
- UDP-alpha-D-xylose biosynthesis: 1, 1
- colanic acid building blocks biosynthesis: 1, 1
- mycolyl-arabinogalactan-peptidoglycan complex biosynthesis: 1, 1
- UDP-alpha-D-galactose biosynthesis: 1, 1
- superpathway of UDP-glucose-derived O-antigen building blocks biosynthesis: 1, 1
- UDP-alpha-D-glucuronate biosynthesis (from UDP-glucose): 1, 1
- teichuronic acid biosynthesis (B. subtilis 168): 1, 1
- pyrimidine nucleobases salvage I: 1, 1
- allantoin degradation to glyoxylate II: 1, 1
- allantoin degradation to glyoxylate III: 1, 1
- allantoin degradation to glyoxylate I: 1, 1
- D-arabitol degradation: 1, 1
- xylitol degradation: 1, 1